AGORA2 Pseudomonas aeruginosa DQ8: Vitamin A metabolism
Organism: Pseudomonas aeruginosa DQ8
7 reactions and 14 genes.
Reactions are grouped by the subsystem they have in other AGORA2 strains.

1. Beta-Carotene Dioxygenase (BCDO), EC 1.13.11.63, 1.14.99.36
   beta-carotene + O2 → 2 All-trans-Retinal  (cytoplasm)
   Genes: B350_RS0131025

2. Retinal Dehydrogenase (RADH), EC 1.2.1.36
   H2O + NAD+ + All-trans-Retinal → 2 H+ + NADH + all-trans-retinoate  (cytoplasm)
   Genes: B350_RS0129805

3. Retinol Dehydrogenase (All-Trans) (RDH1), EC 1.1.1.1, 1.1.1.105
   NAD+ + All-trans-Retinol ⇌ H+ + NADH + All-trans-Retinal  (cytoplasm)
   Genes: B350_RS0101960 or WP_003113628.1 or B350_RS0114100 or WP_003145457.1 or B350_RS0131660 or WP_019396072.1 or B350_RS0129315 or B350_RS0130615 or B350_RS0107530

4. Retinol Isomerase (11-Cis) (RETI1), EC 5.2.1.7
   All-trans-Retinol ⇌ 11-cis-retinol  (cytoplasm)
   Genes: WP_003100513.1

5. Long-Chain-Alcohol O-Fatty-Acyltransferase (HMR_6671), EC 2.3.1.75, 2.3.1.76, 2.3.1.135
   Palmitoyl-CoA (n-C16:0CoA) + 11-cis-retinol ⇌ 11-Cis-Retinyl-Palmitate + CoA  (cytoplasm)
   Genes: WP_003114221.1 or B350_RS0118680

6. Acyl-CoA:retinol O-acyltransferase (RTNLAT)
   Acyl coenzyme A + All-trans-Retinol ⇌ Retinyl Ester + CoA + H+  (cytoplasm)
   Genes: B350_RS0118680 or WP_003114221.1

7. retinal:NAD+ oxidoreductase (RTNLOR)
   9-cis-Retinal + H2O + NAD+ ⇌ 9-cis-retinoate + 2 H+ + NADH  (cytoplasm)
   Genes: B350_RS0129805

Genes: B350_RS0131025, WP_003114221.1, B350_RS0118680, B350_RS0129805, B350_RS0101960, WP_003113628.1, B350_RS0114100, WP_003145457.1, B350_RS0131660, WP_019396072.1, B350_RS0129315, B350_RS0130615, B350_RS0107530, WP_003100513.1